iCN718 strain model 470.1295: Arginine and proline metabolism
Organism: Acinetobacter baumannii strain 470.1295
18 reactions and 13 genes.

- L-Arginine + Succinyl-CoA -> CoA + H+ + N2-Succinyl-L-arginine in the cytosol. Arginine succinyltransferase (EC 2.3.1.109), encoded by ABAYE0353.
- 2 H2O + 2 H+ + N2-Succinyl-L-arginine -> CO2 + 2 Ammonium + N2-Succinyl-L-ornithine in the cytosol. Succinylarginine dihydrolase (EC 3.5.3.23), encoded by ABAYE0355.
- 2-Oxoglutarate + N2-Succinyl-L-ornithine -> L-Glutamate + N2-Succinyl-L-glutamate 5-semialdehyde in the cytosol. Succinylornithine transaminase (EC 2.6.1.81), encoded by ABAYE0352.
- L-Glutamate + H+ + NADH -> L-Glutamate 5-semialdehyde + NAD+ + Phosphate in the cytosol. P5CCD, encoded by putA.
- H2O + NAD+ + N2-Succinyl-L-glutamate 5-semialdehyde -> 2 H+ + NADH + N2-Succinyl-L-glutamate in the cytosol. Succinylglutamic semialdehyde dehydrogenase (EC 1.2.1.71), encoded by ABAYE0354.
- H2O + N2-Succinyl-L-glutamate -> L-Glutamate + Succinate in the cytosol. Succinylglutamate desuccinylase (EC 3.5.1.96), encoded by ABAYE0356.
- L-Arginine + ATP C10H12N5O13P3 + TRNA(Arg) <-> AMP C10H12N5O7P + L-Arginyl-tRNA(Arg) + Diphosphate in the cytosol. Arginyl-tRNA synthetase (EC 6.1.1.19), encoded by ABAYE3732.
- FAD + L-Proline -> 1-Pyrroline-5-carboxylate + FADH2 + H+ in the cytosol. Proline dehydrogenase (EC 1.5.-.-, 1.5.99.8), encoded by putA.
- 1-Pyrroline-5-carboxylate + 2 H2O + NAD+ -> L-Glutamate + H+ + NADH in the cytosol. 1-pyrroline-5-carboxylate dehydrogenase (EC 1.2.1.88, 1.5.1.12), encoded by putA.
- ATP C10H12N5O13P3 + L-Proline + TRNA(Pro) -> AMP C10H12N5O7P + Diphosphate + L-Prolyl-tRNA(Pro) in the cytosol. Prolyl-tRNA synthetase (EC 6.1.1.15), encoded by ABAYE0663.
- L 1 Pyrroline 3 hydroxy 5 carboxylate C5H6NO3 + 2 H2O + NAD+ -> L erythro 4 Hydroxyglutamate C5H8NO5 + H+ + NADH in the cytosol. L-1-pyrroline-3-hydroxy-5-carboxylate dehydrogenase (EC 1.2.1.88, 1.5.1, 1.5.1.12), encoded by putA.
- 2-Oxoglutarate + L erythro 4 Hydroxyglutamate C5H8NO5 -> 4 Hydroxy 2 oxoglutarate C5H4O6 + L-Glutamate in the cytosol. L erythro 4 Hydroxyglutamate2 oxoglutarate aminotransferase (EC 2.6.1.23), encoded by ABAYE0951.
- L erythro 4 Hydroxyglutamate C5H8NO5 + NAD+ <-> L 4 Hydroxyglutamate semialdehyde + NADH in the cytosol. P5CDEG, encoded by putA.
- L 1 Pyrroline 3 hydroxy 5 carboxylate C5H6NO3 + NADH -> Trans 4 Hydroxy L proline + NAD+ in the cytosol. PY5CCR, encoded by ABAYE2533 or ABAYE3151.
- L 1 Pyrroline 3 hydroxy 5 carboxylate C5H6NO3 + NADPH -> Trans 4 Hydroxy L proline + NADP+ in the cytosol. PY5CCR2, encoded by ABAYE2533 or ABAYE3151.
- L 1 Pyrroline 3 hydroxy 5 carboxylate C5H6NO3 + 2 H2O + NADP+ -> L erythro 4 Hydroxyglutamate C5H8NO5 + H+ + NADPH in the cytosol. PY5CDHE, encoded by putA.
- Creatinine + H2O <-> Sarcosine + Urea CH4N2O in the cytosol. CADH, encoded by p3ABAYE0029.
- L-Proline <-> D-Proline in the cytosol. PROR, encoded by ABAYE2385.

Genes: ABAYE0353, ABAYE3732, putA, ABAYE0663, ABAYE0951, ABAYE0354, ABAYE0352, ABAYE0356, ABAYE0355, ABAYE2533, ABAYE3151, p3ABAYE0029, ABAYE2385